Glycerophospholipid metabolism in Helicobacter pylori UM032
Subsystem of 1311573.5 (emmamglass/PATHGENN), a genome-scale metabolic model of Helicobacter pylori UM032. It holds 15 reactions and 13 genes.
The model file names no subsystems; reactions are grouped by the subsystem or pathway that their identifiers have in BiGG, VMH, KEGG or MetaCyc, so a group may be only a fragment of its pathway.
The model names genes by KEGG entries, such as lbj:LBJ_1632. These are probably homologs, not this organism's own genes.

- ps_BS + H+ <=> Phosphatidylethanolamine + CO2 in the cytosol. Phsophatidyl-L-serine carboxy-lyase (EC 4.1.1.65), encoded by lbj:LBJ_1632 or hpyr:K747_08765.
- H2O + Phosphatidylethanolamine <=> L-2-Lysophosphatidylethanolamine + Carboxylic acid + H+ in the cytosol. Phosphatidylethanolamine 2-acylhydrolase (EC 3.1.1.4), encoded by hpyr:K747_11680 or hpyl:HPOK310_0826.
- H2O + ps_BS <=> 2-Acyl-sn-glycero-3-phosphoserine + Carboxylic acid + H+ in the cytosol. Phosphatidylserine 1-acylhydrolase (EC 3.1.1.32), encoded by hpyr:K747_11680 or hpyl:HPOK310_0826.
- H2O + Phosphatidylethanolamine <=> L-1-Lysophosphatidylethanolamine + Carboxylic acid + H+ in the cytosol. Phosphatidylethanolamine 1-acylhydrolase (EC 3.1.1.32), encoded by hpyr:K747_11680 or hpyl:HPOK310_0826.
- H2O + Phosphatidylethanolamine <=> H+ + Aminoethanol + 1,2-diacyl-sn-glycerol 3-phosphate in the cytosol. Phosphatidylethanolamine phosphatidohydrolase (EC 3.1.4.4), encoded by hmr:Hipma_0927.
- 1,2-diacyl-sn-glycerol 3-phosphate + CTP <=> CDP-diacylglycerol + PPi in the cytosol. CTP:phosphatidate cytidyltransferase (EC 2.7.7.41), encoded by hpyr:K747_12325 or hpyl:HPOK310_0220.
- H2O + CDP-diacylglycerol <=> CMP + 2 H+ + 1,2-diacyl-sn-glycerol 3-phosphate in the cytosol. CDPdiacylglycerol phosphatidylhydrolase (EC 3.6.1.26), encoded by hpyr:K747_11080.
- H2O + Lecithin <=> Choline + H+ + 1,2-diacyl-sn-glycerol 3-phosphate in the cytosol. Phosphatidylcholine phosphatidohydrolase (EC 3.1.4.4), encoded by hmr:Hipma_0927.
- Glycerol-3-phosphate + CDP-diacylglycerol <=> CMP + H+ + Phosphatidylglycerophosphate in the cytosol. CDPdiacylglycerol:sn-glycerol-3-phosphate 3-phosphatidyltransferase (EC 2.7.8.5), encoded by hpyr:K747_10860.
- Phosphatidylglycerophosphate + H2O <=> Phosphate + Phosphatidylglycerol in the cytosol. Phosphatidylglycerophosphate phosphohydrolase (EC 3.1.3.27), encoded by hpyr:K747_07880.
- 2 Phosphatidylglycerol <=> Glycerol + Cardiolipin in the cytosol. cardiolipin synthase (EC 2.7.8.-), encoded by emar:D1013_07490 or bcef:BcrFT9_01664.
- Lecithin + H2O <=> 2-Lysolecithin + Fatty acid + H+ in the cytosol. Phosphatidylcholine 2-acylhydrolase (EC 3.1.1.4), encoded by hpyr:K747_11680 or hpyl:HPOK310_0826.
- H2O + Lecithin <=> 3-Lysolecithin + H+ + Fatty acid in the cytosol. Phosphatidylcholine 1-acylhydrolase (EC 3.1.1.32), encoded by hpyr:K747_11680 or hpyl:HPOK310_0826.
- Glycerol-3-phosphate + NAD <=> NADH + H+ + Glycerone-phosphate in the cytosol. 1.1.1.8-RXN (EC 1.1.1.94), encoded by hpyr:K747_06110.
- NADP + Glycerol-3-phosphate <=> NADPH + H+ + Glycerone-phosphate in the cytosol. Glycerol-3-Phosphate Dehydrogenase (Nad(P)+)-(Nadp) (EC 1.1.1.94), encoded by hpyr:K747_06110.